AGORA 1.03 Ureaplasma urealyticum serovar 8 str. ATCC 27618: Pyruvate metabolism
Organism: Ureaplasma urealyticum serovar 8 str. ATCC 27618
3 reactions and 3 genes.

1. acetate kinase (ACKr), EC 2.7.2.1, 2.7.2.15
   acetate + ATP <-> Acetyl phosphate + ADP  (cytosol)
   Genes: g.2647.peg.140

2. phosphotransacetylase (PTAr), EC 2.3.1.8
   Acetyl-CoA + hydrogenphosphate <-> Acetyl phosphate + Coenzyme A  (cytosol)
   Genes: g.2647.peg.563

3. S lactate acetaldehyde lyase formate forming, irreversible (LACLi)
   (S)-lactate -> acetaldehyde + Formate  (cytosol)
   Genes: g.2647.peg.48

Genes: g.2647.peg.140, g.2647.peg.48, g.2647.peg.563